Starch and sucrose metabolism in Staphylococcus aureus subsp. aureus COL
Subsystem of Staphylococcus aureus subsp. aureus COL (ModelSEED/ProjectNotebooks), a genome-scale metabolic model of Staphylococcus aureus subsp. aureus COL. It holds 3 reactions and 3 genes.
The model file names no subsystems; reactions are grouped by the subsystem or pathway that their identifiers have in BiGG, VMH, KEGG or MetaCyc, so a group may be only a fragment of its pathway.

1. Sucrose 6-phosphate fructohydrolase (rxn02760), EC 3.2.1.26
   6-Phosphosucrose + H2O <-> D-glucose-6-phosphate + D-Fructose  (cytosol)
   Genes: peg_1990

2. alpha,alpha-Trehalose-6-phosphate phosphoglucohydrolase (rxn00606), EC 3.2.1.122, 3.2.1.93
   Trehalose 6-phosphate + H2O <-> D-glucose-6-phosphate + D-Glucose  (cytosol)
   Genes: peg_972

3. alpha-D-Glucoside glucohydrolase (rxn00022), EC 3.2.1.20
   Maltose + H2O <-> 2 D-Glucose  (cytosol)
   Genes: peg_1784